One subsystem of BV (cumbof/muODE), a genome-scale metabolic model of an organism or community that the file does not name: 42 reactions and 2 genes.

reaction | equation | compartment | EC | gene rule | PMID
ATP:D-glucose 6-phosphotransferase | D-Glucose + ATP => H+ + ADP + D-glucose-6-phosphate | cytosol | 2.7.1.1, 2.7.1.2 | CP000139_1_198 | -
alpha-D-Glucose 1-phosphate 1,6-phosphomutase | Glucose-1-phosphate <=> D-glucose-6-phosphate | cytosol | 5.4.2.2 | CP000139_1_3836 | -
ITP:D-glucose 6-phosphotransferase | D-Glucose + ITP => H+ + D-glucose-6-phosphate + IDP | cytosol | 2.7.1.1, 2.7.1.2 | CP000139_1_198 | -
ATP:D-fructose 6-phosphotransferase | ATP + D-Fructose => H+ + ADP + D-fructose-6-phosphate | cytosol | 2.7.1.1, 2.7.1.2 | CP000139_1_198 | -
ITP:D-fructose 6-phosphotransferase | D-Fructose + ITP => H+ + IDP + D-fructose-6-phosphate | cytosol | 2.7.1.1, 2.7.1.2 | CP000139_1_198 | -
D-Ribose 1,5-phosphomutase | Ribose 1-phosphate <=> ribose-5-phosphate | cytosol | 5.4.2.2 | CP000139_1_3836 | -
dATP:D-glucose 6-phosphotransferase | D-Glucose + dATP => H+ + D-glucose-6-phosphate + dADP | cytosol | 2.7.1.1, 2.7.1.2 | CP000139_1_198 | -
dATP:D-fructose 6-phosphotransferase | D-Fructose + dATP => H+ + D-fructose-6-phosphate + dADP | cytosol | 2.7.1.1, 2.7.1.2 | CP000139_1_198 | -
ATP:D-mannose 6-phosphotransferase | ATP + D-Mannose => H+ + ADP + D-mannose-6-phosphate | cytosol | 2.7.1.1, 2.7.1.2 | CP000139_1_198 | -
ITP:D-mannose 6-phosphotransferase | ITP + D-Mannose => H+ + IDP + D-mannose-6-phosphate | cytosol | 2.7.1.1, 2.7.1.2 | CP000139_1_198 | -
dATP:D-mannose 6-phosphotransferase | dATP + D-Mannose => H+ + dADP + D-mannose-6-phosphate | cytosol | 2.7.1.1, 2.7.1.2 | CP000139_1_198 | -
ATP:beta-D-glucose 6-phosphotransferase | beta-D-Glucose + ATP => H+ + ADP + beta-D-Glucose 6-phosphate | cytosol | 2.7.1.1, 2.7.1.2 | CP000139_1_198 | -
alpha-D-glucose 1,6-phosphomutase | Glucose-1-phosphate <=> beta-D-Glucose 6-phosphate | cytosol | 5.4.2.2 | CP000139_1_3836 | -
ATP:D-glucosamine 6-phosphotransferase | ATP + GLUM => H+ + ADP + D-Glucosamine phosphate | cytosol | 2.7.1.1, 2.7.1.2 | CP000139_1_198 | -
ITP:D-glucosamine 6-phosphotransferase | ITP + GLUM => H+ + IDP + D-Glucosamine phosphate | cytosol | 2.7.1.1, 2.7.1.2 | CP000139_1_198 | -
dATP:D-glucosamine 6-phosphotransferase | dATP + GLUM => H+ + D-Glucosamine phosphate + dADP | cytosol | 2.7.1.1, 2.7.1.2 | CP000139_1_198 | -
ATP:D-hexose 6-phosphotransferase | ATP + D-Hexose => ADP + D-Hexose 6-phosphate | cytosol | 2.7.1.1, 2.7.1.2 | CP000139_1_198 | -
ITP:D-hexose 6-phosphotransferase | ITP + D-Hexose => IDP + D-Hexose 6-phosphate | cytosol | 2.7.1.1, 2.7.1.2 | CP000139_1_198 | -
dATP:D-hexose 6-phosphotransferase | dATP + D-Hexose => dADP + D-Hexose 6-phosphate | cytosol | 2.7.1.1, 2.7.1.2 | CP000139_1_198 | -
ATP:D-hexose 6-phosphotransferase | ATP + Sorbitol => H+ + ADP + Sorbitol 6-phosphate | cytosol | 2.7.1.1, 2.7.1.2 | CP000139_1_198 | -
ITP:D-hexose 6-phosphotransferase | ITP + Sorbitol => H+ + IDP + Sorbitol 6-phosphate | cytosol | 2.7.1.1, 2.7.1.2 | CP000139_1_198 | -
dATP:D-hexose 6-phosphotransferase | dATP + Sorbitol => H+ + dADP + Sorbitol 6-phosphate | cytosol | 2.7.1.1, 2.7.1.2 | CP000139_1_198 | -
alpha-D-Hexose 1-phosphate 1,6-phosphomutase | alpha-D-Hexose 1-phosphate <=> alpha-D-Hexose 6-phosphate | cytosol | 5.4.2.2 | CP000139_1_3836 | -
ITP:D-glucose 6-phosphotransferase | ITP + ALPHA-D-GLUCOSE => H+ + IDP + 6-O-phosphonato-alpha-D-glucopyranose | cytosol | 2.7.1.1, 2.7.1.2 | CP000139_1_198 | -
ITP:D-glucose 6-phosphotransferase | beta-D-Glucose + ITP => H+ + IDP + beta-D-Glucose 6-phosphate | cytosol | 2.7.1.1, 2.7.1.2 | CP000139_1_198 | -
ATP:D-fructose 6-phosphotransferase | ATP + D-Fructose => H+ + ADP + 6-O-phosphonato-beta-D-fructofuranose | cytosol | 2.7.1.1, 2.7.1.2 | CP000139_1_198 | -
ITP:D-fructose 6-phosphotransferase | D-Fructose + ITP => H+ + IDP + 6-O-phosphonato-beta-D-fructofuranose | cytosol | 2.7.1.1, 2.7.1.2 | CP000139_1_198 | -
D-Ribose 1,5-phosphomutase | Ribose 1-phosphate <=> alpha-D-Ribose 5-phosphate | cytosol | 5.4.2.2 | CP000139_1_3836 | -
dATP:D-glucose 6-phosphotransferase | dATP + ALPHA-D-GLUCOSE => H+ + dADP + 6-O-phosphonato-alpha-D-glucopyranose | cytosol | 2.7.1.1, 2.7.1.2 | CP000139_1_198 | -
dATP:D-glucose 6-phosphotransferase | beta-D-Glucose + dATP => H+ + dADP + beta-D-Glucose 6-phosphate | cytosol | 2.7.1.1, 2.7.1.2 | CP000139_1_198 | -
dATP:D-fructose 6-phosphotransferase | D-Fructose + dATP => H+ + dADP + 6-O-phosphonato-beta-D-fructofuranose | cytosol | 2.7.1.1, 2.7.1.2 | CP000139_1_198 | -
ATP:D-mannose 6-phosphotransferase | ATP + ALPHA-D-MANNOSE => H+ + ADP + D-mannose-6-phosphate | cytosol | 2.7.1.1, 2.7.1.2 | CP000139_1_198 | -
ATP:D-mannose 6-phosphotransferase | ATP + beta-D-Mannose => H+ + ADP + D-mannose-6-phosphate | cytosol | 2.7.1.1, 2.7.1.2 | CP000139_1_198 | -
ITP:D-mannose 6-phosphotransferase | ITP + ALPHA-D-MANNOSE => H+ + IDP + D-mannose-6-phosphate | cytosol | 2.7.1.1, 2.7.1.2 | CP000139_1_198 | -
ITP:D-mannose 6-phosphotransferase | ITP + beta-D-Mannose => H+ + IDP + D-mannose-6-phosphate | cytosol | 2.7.1.1, 2.7.1.2 | CP000139_1_198 | -
dATP:D-mannose 6-phosphotransferase | dATP + ALPHA-D-MANNOSE => H+ + dADP + D-mannose-6-phosphate | cytosol | 2.7.1.1, 2.7.1.2 | CP000139_1_198 | -
dATP:D-mannose 6-phosphotransferase | dATP + beta-D-Mannose => H+ + dADP + D-mannose-6-phosphate | cytosol | 2.7.1.1, 2.7.1.2 | CP000139_1_198 | -
ATP:alpha-D-glucose 6-phosphotransferase | ATP + ALPHA-D-GLUCOSE => H+ + ADP + 6-O-phosphonato-alpha-D-glucopyranose | cytosol | 2.7.1.1, 2.7.1.2 | CP000139_1_198 | -
ATP:D-glucosamine 6-phosphotransferase | ATP + beta-D-Glucosamine => H+ + ADP + D-Glucosamine phosphate | cytosol | 2.7.1.1, 2.7.1.2 | CP000139_1_198 | -
ITP:D-glucosamine 6-phosphotransferase | ITP + beta-D-Glucosamine => H+ + IDP + D-Glucosamine phosphate | cytosol | 2.7.1.1, 2.7.1.2 | CP000139_1_198 | -
dATP:D-glucosamine 6-phosphotransferase | dATP + beta-D-Glucosamine => H+ + D-Glucosamine phosphate + dADP | cytosol | 2.7.1.1, 2.7.1.2 | CP000139_1_198 | -
ATP:D-fructose 6-phosphotransferase | ATP + FRUCTOSE => H+ + ADP + 6-O-phosphonato-beta-D-fructofuranose | cytosol | 2.7.1.1, 2.7.1.2 | CP000139_1_198 | -

Genes: CP000139_1_198, CP000139_1_3836

Subsystem: glucose and glucose-1-phosphate degradation